Cysteine and methionine metabolism in Gardnerella vaginalis
Subsystem of 2702.348 (emmamglass/Gardnerella-Interactions), a genome-scale metabolic model of Gardnerella vaginalis. It holds 25 reactions and 26 genes.
The model file names no subsystems; reactions are grouped by the subsystem or pathway that their identifiers have in BiGG, VMH, KEGG or MetaCyc, so a group may be only a fragment of its pathway.
Identifiers like lru:HMPREF0538_21969 are KEGG genes, often of other species, which seem to stand in for this genome's matching genes.

- 3-Mercaptolactate + NAD <-> Mercaptopyruvate + NADH + H+ in the cytosol. 3-Mercaptolactate:NAD+ oxidoreductase (EC 1.1.1.27), encoded by lru:HMPREF0538_21969 or lre:Lreu_1394 or lrr:N134_01005 or lrt:LRI_0694 or lrt:LRI_1194.
- L-Glutamate + Mercaptopyruvate <-> 2-Oxoglutarate + L-Cysteine in the cytosol. CGT (EC 2.6.1.1, 2.6.1.3), encoded by barb:AOA66_0838.
- 4-methylthio 2-oxobutyrate + L-Glutamate <-> 2-Oxoglutarate + L-Methionine in the cytosol. 2-keto-4-methylthiobutyrate transamination (EC 2.6.1.5, 2.6.1.57), encoded by mdv:C5Q96_00430.
- L-Cysteate + 2-Oxoglutarate <-> 3-Sulfopyruvate + L-Glutamate in the cytosol. L-Cysteate:2-oxoglutarate aminotransferase (EC 2.6.1.1), encoded by barb:AOA66_0838.
- 3-Sulfinoalanine + 2-Oxoglutarate <-> 3-Sulfinopyruvate + L-Glutamate in the cytosol. 3-Sulfino-L-Alanine:2-Oxoglutarate Aminotransferase (EC 2.6.1.1), encoded by barb:AOA66_0838.
- L-Methionine + H2O + trdox <-> L-Methionine S-oxide + trdrd in the cytosol. L-methionine:oxidized-thioredoxin S-oxidoreductase (EC 1.8.4.13, 1.8.4.14), encoded by lor:AYI71_01735.
- H2O + ATP + L-Methionine -> Phosphate + PPi + S-Adenosyl-L-methionine + H+ in the cytosol. Methionine Adenosyltransferase (EC 2.5.1.6), encoded by lre:Lreu_1296.
- S-Adenosyl-L-methionine + DNA cytosine <-> S-Adenosyl-homocysteine + DNA 5-methylcytosine + H+ in the cytosol. DNA (cytosine-5-)-methyltransferase (EC 2.1.1.37), encoded by ank:AnaeK_3948 or mani:DP067_03585 or echg:FY206_05140.
- H2O + S-Adenosyl-homocysteine <-> S-Ribosylhomocysteine + Adenine in the cytosol. S-Adenosyl-L-homocysteine homocysteinylribohydrolase (EC 3.2.2.9), encoded by lre:Lreu_0602 or bagr:BA6348_10110.
- 5-Methylthioadenosine + H2O <-> 5-Methylthio-D-ribose + Adenine in the cytosol. 5'-methylthioadenosine nucleosidase (EC 3.2.2.16, 3.2.2.9), encoded by lre:Lreu_0602 or bagr:BA6348_10110.
- methylthioribose-1-phosphate + Adenine -> Phosphate + 5-Methylthioadenosine in the cytosol. S-Methyl-5'-Thioadenosine:Phosphate S-Methyl-5-Thio-Alpha-D-Ribosyl-Transferase (EC 2.4.2.28), encoded by thef:E1B22_09150.
- O-Acetyl-L-homoserine + L-Cysteine -> Acetate + H+ + Cystathionine in the cytosol. O-Acetyl-L-Homoserine Succinate-Lyase (Adding Cysteine) (EC 2.5.1.48), encoded by lor:AYI71_14770.
- L-Cysteine + O-Succinyl-L-homoserine -> (2R)-2-azaniumyl-4-{[(2R)-2-azaniumyl-2-carboxylatoethyl]sulfanyl}butanoate + Succinate + H+ in the cytosol. O-Succinylhomoserine (Thiol)-Lyase (EC 2.5.1.48, 4.2.99.9), encoded by lor:AYI71_14770.
- H2O + (2R)-2-azaniumyl-4-{[(2R)-2-azaniumyl-2-carboxylatoethyl]sulfanyl}butanoate -> Homocysteine + NH3 + Pyruvate in the cytosol. Beta-cystathionase (EC 4.4.1.8), encoded by lre:Lreu_1912 or lff:LBFF_0855 or lre:Lreu_0293.
- L-Cystine + H2O <-> Thiocysteine + NH3 + Pyruvate in the cytosol. L-Cystine L-Cysteine-Lyase (Deaminating) (EC 4.4.1.1, 4.4.1.8), encoded by lre:Lreu_1912 or lff:LBFF_0855 or lre:Lreu_0293.
- 5-Methyltetrahydropteroyltri-L-glutamate + Homocysteine -> Tetrahydropteroyltri-L-glutamate + L-Methionine in the cytosol. 5-Methyltetrahydropteroyltriglutamate---Homocysteine S-Methyltransferase (EC 2.1.1.14), encoded by lgn:ABM34_06415 or lff:LBFF_0396.
- Homocystine + 2 GSH <-> Oxidized glutathione + 2 Homocysteine in the cytosol. Glutathione:homocystine oxidoreductase (EC 1.8.4.1), no gene assigned.
- 2 GSH + L-Cystine <-> 2 L-Cysteine + Oxidized glutathione in the cytosol. Glutathione:L-Cystine Oxidoreductase (EC 1.8.4.4), no gene assigned.
- H2O + L-Cysteine -> H2S + NH3 + Pyruvate + H+ in the cytosol. L-Cysteine Hydrogen-Sulfide-Lyase (Deaminating; Pyruvate-Forming) (EC 4.1.99.1, 4.4.1.1, 4.4.1.28), encoded by lre:Lreu_1912 or lff:LBFF_0855 or lre:Lreu_0293.
- H2S + O-Acetyl-L-serine -> Acetate + L-Cysteine in the cytosol. Cysteine Synthase (EC 2.5.1.47, 2.5.1.65), encoded by pfla:Pflav_073950.
- H2S + O-Acetyl-L-homoserine -> Acetate + Homocysteine in the cytosol. O-Acetyl-L-Homoserine:Hydrogen Sulfide S-(3-Amino-3-Carboxypropyl)Transferase (EC 2.5.1.49, 4.2.99.10), encoded by lpg:BB562_05050.
- Succinyl-CoA + L-Homoserine -> CoA + O-Succinyl-L-homoserine in the cytosol. Homoserine O-Succinyltransferase (EC 2.3.1.46), encoded by lkf:DNL43_08255 or mcub:MCBB_1047.
- O-Succinyl-L-homoserine + H2O -> NH3 + Succinate + H+ + 2-Oxobutyrate in the cytosol. METBALT-RXN (EC 2.5.1.48, 4.3.1.-), encoded by lor:AYI71_14770.
- Acetyl-CoA + L-Homoserine -> CoA + O-Acetyl-L-homoserine in the cytosol. Acetyl-CoA:L-homoserine O-acetyltransferase (EC 2.3.1.31), encoded by lkf:DNL43_08255 or mcub:MCBB_1047.
- Acetyl-CoA + L-Serine <-> CoA + O-Acetyl-L-serine in the cytosol. Serine Acetyltransferase (EC 2.3.1.30), encoded by mpl:Mpal_1220.

Genes: lru:HMPREF0538_21969, lre:Lreu_1394, lrr:N134_01005, lrt:LRI_0694, lrt:LRI_1194, ank:AnaeK_3948, mani:DP067_03585, echg:FY206_05140, lor:AYI71_14770, lre:Lreu_1912, lff:LBFF_0855, lre:Lreu_0293, pfla:Pflav_073950, lre:Lreu_0602, bagr:BA6348_10110, lor:AYI71_01735, lkf:DNL43_08255, mcub:MCBB_1047, mdv:C5Q96_00430, lre:Lreu_1296, barb:AOA66_0838, mpl:Mpal_1220, thef:E1B22_09150, lgn:ABM34_06415, lff:LBFF_0396, lpg:BB562_05050